Pathway: Glutathione metabolism - Pseudomonas protegens Cab57
KEGG pathway ppro00480
Organism: Pseudomonas protegens Cab57 (Prokaryotes > Bacteria > other Gammaproteobacteria > Pseudomonas)
Derived from the reference map by orthology, which does not show that the pathway is active here.
Class: Metabolism > Metabolism of other amino acids

Glutathione biosynthesis, glutamate => glutathione (module M00118, complete in this genome)
(1) L-Glutamate => gamma-L-Glutamyl-L-cysteine. ATP + L-Glutamate + L-Cysteine <=> ADP + Orthophosphate + gamma-L-Glutamyl-L-cysteine (R00894, EC 6.3.2.2). Catalysed by glutamate---cysteine ligase: PPC_0286.
(2) gamma-L-Glutamyl-L-cysteine => Glutathione. ATP + gamma-L-Glutamyl-L-cysteine + Glycine <=> ADP + Orthophosphate + Glutathione (R00497, EC 6.3.2.3). Catalysed by glutathione synthase: PPC_5775.

Further reactions
- 5-Oxoproline => L-Glutamate. ATP + 5-Oxoproline + 2 H2O <=> ADP + Orthophosphate + L-Glutamate (R00251, EC 3.5.2.9). Catalysed by 5-oxoprolinase (ATP-hydrolysing) subunit B: PPC_1567; 5-oxoprolinase (ATP-hydrolysing) subunit C: PPC_1568.
- NADPH + Glutathione disulfide => NADP+ + Glutathione. 2 Glutathione + NADP+ <=> Glutathione disulfide + NADPH + H+ (R00115, EC 1.8.1.7). Catalysed by glutathione reductase (NADPH): gor-2 (PPC_3422).
- Glutathione => Cys-Gly + L-Glutamate. Glutathione + H2O <=> Cys-Gly + L-Glutamate (R00494, EC 3.4.19.13). Catalysed by gamma-glutamyltranspeptidase / glutathione hydrolase: PPC_0784, ggt_1 (PPC_5164).
- Cys-Gly => Glycine + L-Cysteine. Cys-Gly + H2O <=> L-Cysteine + Glycine (R00899, EC 3.4.11.1, 3.4.11.2). Catalysed by leucyl aminopeptidase: pepA (PPC_1103); aminopeptidase N: pepN (PPC_3305).
- Glutathione + L-Amino acid => (5-L-Glutamyl)-L-amino acid + Cys-Gly. Glutathione + L-Amino acid <=> Cys-Gly + (5-L-Glutamyl)-L-amino acid (R01262, EC 2.3.2.2). Catalysed by gamma-glutamyltranspeptidase / glutathione hydrolase: PPC_0784, ggt_1.
- R-S-Glutathione => R-S-Cysteinylglycine + L-Glutamate. R-S-Glutathione + H2O <=> R-S-Cysteinylglycine + L-Glutamate (R03916, EC 2.3.2.2). Catalysed by gamma-glutamyltranspeptidase / glutathione hydrolase: PPC_0784, ggt_1.
- R-S-Cysteinylglycine => S-Substituted L-cysteine + Glycine. R-S-Cysteinylglycine + H2O <=> S-Substituted L-cysteine + Glycine (R04951, EC 3.4.11.1, 3.4.11.2). Catalysed by leucyl aminopeptidase: pepA; aminopeptidase N: pepN.
- Glutathione <=> Cys-Gly + 5-Oxoproline (R11861, EC 4.3.2.7). Catalysed by glutathione-specific gamma-glutamylcyclotransferase: PPC_5928.
- NADP+ => NADPH. Isocitrate + NADP+ <=> 2-Oxoglutarate + CO2 + NADPH + H+ (R00267, EC 1.1.1.42). Catalysed by isocitrate dehydrogenase: icd_1 (PPC_3985), icd (PPC_3987).
- NADP+ => NADPH. 6-Phospho-D-gluconate + NADP+ <=> D-Ribulose 5-phosphate + CO2 + NADPH + H+ (R01528, EC 1.1.1.44). Catalysed by 6-phosphogluconate dehydrogenase: PPC_3173.
- NADP+ => NADPH. 6-Phospho-D-gluconate + NADP+ <=> 6-Phospho-2-dehydro-D-gluconate + NADPH + H+ (R02034, EC 1.1.1.43). Catalysed by phosphogluconate 2-dehydrogenase: ghrB1 (PPC_2764).
- NADP+ => NADPH. beta-D-Glucose 6-phosphate + NADP+ <=> D-Glucono-1,5-lactone 6-phosphate + NADPH + H+ (R02736, EC 1.1.1.363, 1.1.1.49). Catalysed by glucose-6-phosphate 1-dehydrogenase: PPC_3172, zwf-1 (PPC_4712).
- L-Ornithine => Putrescine. L-Ornithine <=> Putrescine + CO2 (R00670, EC 4.1.1.17). Catalysed by ornithine decarboxylase: speC (PPC_0901).

Modules complete in this genome
- Glutathione biosynthesis, glutamate => glutathione (M00118)
